blankName (saracardoso/Metabolic_Models): Bile acid biosynthesis (part 2 of 2)
Organism: Homo sapiens
230 reactions and 97 genes.

117. MAR01685, EC 1.14.13.15
   5beta-cholestane-3alpha,7alpha,26-triol + NADP+ -> 3alpha,7alpha-dihydroxy-5beta-cholestan-26-al + H+ + NADPH  (mitochondria)
   Genes: CYP27A1
   Evidence: PMID 1708392, 9660774 Closed in the default model.

118. MAR01693, EC 1.14.13.15
   3alpha,7alpha-dihydroxy-5beta-cholestan-26-al + NADPH + O2 -> 3alpha,7alpha-dihydroxy-5beta-cholestanate + H2O + NADP+  (mitochondria)
   Genes: CYP27A1
   Evidence: PMID 1708392, 9660774 Closed in the default model.

119. RE1807M, EC 1.14.13.67
   3alpha,7alpha-dihydroxy-5beta-cholestan-26-al + H2O + NADP+ -> 3alpha,7alpha-dihydroxy-5beta-cholestanate + 2 H+ + NADPH  (mitochondria)
   Genes: CYP27A1
   Evidence: PMID 9660774 Closed in the default model.

120. 5-Beta-Cytochrome P450, Family 27, Subfamily A, Polypeptide 1, EC 1.14.13.15
   5beta-cholestane-3alpha,7alpha,26-triol + H+ + NADPH + O2 -> 3alpha,7alpha-dihydroxy-5beta-cholestan-26-al + 2 H2O + NADP+  (mitochondria)
   Genes: CYP27A1 Closed in the default model.

121. RE1804M, EC 1.5.3.11
   5beta-cholestane-3alpha,7alpha,26-triol + NAD+ -> 3alpha,7alpha-dihydroxy-5beta-cholestan-26-al + H+ + NADH  (mitochondria)
   Genes: CYP27A1
   Evidence: PMID 9660774 Closed in the default model.

122. MAR01687, EC 1.14.15.15
   5beta-cholestane-3alpha,7alpha-diol + H+ + NADPH + O2 -> 5beta-cholestane-3alpha,7alpha,27-triol + H2O + NADP+  (mitochondria)
   Genes: CYP27A1
   Evidence: PMID 11454857 Closed in the default model.

123. MAR01689, EC 1.14.15.15
   5beta-cholestane-3alpha,7alpha,27-triol + NAD+ -> 3alpha,7alpha-dihydroxy-5beta-cholestan-27-al + H+ + NADH  (mitochondria)
   Genes: CYP27A1
   Evidence: PMID 9660774 Closed in the default model.

124. MAR01691, EC 1.14.13.15
   3alpha,7alpha-dihydroxy-5beta-cholestan-27-al + H2O + NADP+ -> 3alpha,7alpha-dihydroxy-5beta-cholestanate + 2 H+ + NADPH  (mitochondria)
   Genes: CYP27A1
   Evidence: PMID 9660774 Closed in the default model.

125. MAR01699, EC 6.2.1.28, 6.2.1.7
   3alpha,7alpha-dihydroxy-5beta-cholestanate + ATP + CoA -> 25(R)DHCA-CoA + AMP + PPi  (endoplasmic reticulum)
   Genes: SLC27A5 or SLC27A2
   Evidence: PMID 10198260, 12543708, 3183523 Closed in the default model.

126. MAR01700, EC 6.2.1.28, 6.2.1.7
   3alpha,7alpha-dihydroxy-5beta-cholestanate + ATP + CoA -> 25(R)DHCA-CoA + AMP + PPi  (peroxisome)
   Genes: SLC27A5 or SLC27A2
   Evidence: PMID 10198260, 12543708, 3183523 Closed in the default model.

127. MAR01703, EC 5.1.99.4
   25(R)DHCA-CoA -> 25(S)DHCA-CoA  (peroxisome)
   Genes: AMACR
   Evidence: PMID 7649182, 11060344, 10655068 Closed in the default model.

128. MAR01704, EC 1.17.99.3
   25(S)DHCA-CoA + O2 -> 3alpha,7alpha-dihydroxy-5beta-cholest-24-enoyl-CoA + H2O2  (peroxisome)
   Genes: ACOX2
   Evidence: PMID 8943006, 8387517 Closed in the default model.

129. MAR01706, EC 4.2.1.107
   3alpha,7alpha-dihydroxy-5beta-cholest-24-enoyl-CoA + H2O -> (24R,25R)3alpha,7alpha,24-trihydroxy-5beta-cholestanoyl-CoA  (peroxisome)
   Genes: ACAA1 and EHHADH and HSD17B4
   Evidence: PMID 8902629

130. MAR01708, EC 4.2.1.107
   (24R,25R)3alpha,7alpha,24-trihydroxy-5beta-cholestanoyl-CoA + NAD+ -> 3alpha,7alpha-dihydroxy-24-oxo-5beta-cholestanoyl coa + H+ + NADH  (peroxisome)
   Genes: ACAA1 and EHHADH and HSD17B4
   Evidence: PMID 8902629 Closed in the default model.

131. MAR01710, EC 2.3.1.176, 2.3.1.154
   3alpha,7alpha-dihydroxy-24-oxo-5beta-cholestanoyl coa + CoA -> chenodeoxycholoyl-CoA + propanoyl-CoA  (peroxisome)
   Genes: ACAA1 or SCP2 or MYO5B
   Evidence: PMID 1703300, 10706581 Closed in the default model.

132. MAR01720, EC 2.3.1.65
   chenodeoxycholoyl-CoA + taurine -> CoA + taurochenodeoxycholate  (peroxisome)
   Genes: BAAT
   Evidence: PMID 12810727, 6884990

133. Bile Acid Coenzyme A: Amino Acid N-Acyltransferase, EC 2.3.1.65
   chenodeoxycholoyl-CoA + glycine -> CoA + glycochenodeoxycholate  (peroxisome)
   Genes: BAAT Closed in the default model.

134. Hydroxysteroid (17-Beta) Dehydrogenase 4
   (24R,25R)3alpha,7alpha,24-trihydroxy-5beta-cholestanoyl-CoA + 2 H+ + 2 NADPH + O2 -> 3alpha,7alpha-dihydroxy-5beta-cholest-24-enoyl-CoA + 3 H2O + 2 NADP+  (peroxisome)
   Genes: HSD17B4

135. Acyl-Coenzyme A Oxidase 2, Branched Chain, EC 1.3.3.6
   3alpha,7alpha-dihydroxy-5beta-cholest-24-enoyl-CoA + FADH2 + 0.5 O2 -> (24R,25R)3alpha,7alpha,24-trihydroxy-5beta-cholestanoyl-CoA + FAD  (peroxisome)
   Genes: ACOX2
   Evidence: PMID 11181649 Closed in the default model.

136. Peroxisomal Thiolase 2, EC 2.7.7.4
   7 3alpha,7alpha-dihydroxy-5beta-cholest-24-enoyl-CoA + 3 CO2 + 8 CoA + 2 H2O -> 8 propanoyl-CoA + 7 Chenodeoxyglycocholoyl Coenzyme A  (peroxisome)
   Genes: SCP2
   Evidence: PMID 1703300

137. Bile Acid Coenzyme A: Amino Acid N-Acyltransferase, EC 2.3.1.65
   glycine + Chenodeoxyglycocholoyl Coenzyme A -> CoA + glycochenodeoxycholate  (peroxisome)
   Genes: BAAT

138. Alpha-Methylacyl Coenzyme A Racemase (Reductase), EC 5.1.99.4
   25(R)DHCA-CoA + 0.5 O2 -> 3alpha,7alpha-dihydroxy-5beta-cholest-24-enoyl-CoA + H2O  (peroxisome)
   Genes: AMACR

139. Propionyl Coenzyme A C2-Trimethyltridecanoyltransferase, EC 2.3.1.154
   25(R)DHCA-CoA + CoA + O2 -> chenodeoxycholoyl-CoA + H2O + propanoyl-CoA  (peroxisome)
   Genes: SCP2
   Evidence: PMID 10706581

140. MAR01727, EC 6.2.1.7
   AMP + chenodeoxycholoyl-CoA + PPi -> ATP + chenodiol + CoA  (endoplasmic reticulum)
   Genes: SLC27A5 or SLC27A2
   Evidence: PMID 10749848, 10884298, 15026425, 438652, 6173037 Closed in the default model.

141. MAR01735, EC 1.14.13.98
   cholesterol + H+ + NADPH + O2 -> 24-hydroxycholesterol + H2O + NADP+  (cytosol)
   Genes: CYP46A1
   Evidence: PMID 14640697, 10377398

142. MAR01737, EC 1.14.13.99
   24-hydroxycholesterol + H+ + NADPH + O2 -> cholest-5-ene-3beta,7alpha,24(S)-triol + H2O + NADP+  (cytosol)
   Genes: CYP39A1
   Evidence: PMID 10748047 Closed in the default model.

143. MAR01738, EC 1.1.1.181
   cholest-5-ene-3beta,7alpha,24(S)-triol + NAD+ -> 4-cholesten-7alpha,24(S)-diol-3-one + H+ + NADH  (cytosol)
   Genes: HSD3B7
   Evidence: PMID 12679481, 11067870 Closed in the default model.

144. MAR01739, EC 1.14.13.95
   4-cholesten-7alpha,24(S)-diol-3-one + H+ + NADPH + O2 -> 4-cholesten-7alpha,12alpha,24(S)-triol-3-one + H2O + NADP+  (cytosol)
   Genes: CYP8B1
   Evidence: PMID 10051404 Closed in the default model.

145. MAR01740, EC 1.3.1.3
   4-cholesten-7alpha,12alpha,24(S)-triol-3-one + H+ + NADPH -> 5beta-cholestan-7alpha,12alpha,24(S)-triol-3-one + NADP+  (cytosol)
   Genes: AKR1D1
   Evidence: PMID 7508385 Closed in the default model.

146. MAR01742, EC 1.1.1.50
   5beta-cholestan-7alpha,12alpha,24(S)-triol-3-one + H+ + NADPH -> 5beta-cholestan-3alpha,7alpha,12alpha,24(S)-tetrol + NADP+  (cytosol)
   Genes: AKR1C4
   Evidence: PMID 11158055 Closed in the default model.

147. MAR01741, EC 1.3.1.3
   4-cholesten-7alpha,24(S)-diol-3-one + H+ + NADPH -> 5beta-cholestan-7alpha,24(S)-diol-3-one + NADP+  (cytosol)
   Genes: AKR1D1
   Evidence: PMID 7508385 Closed in the default model.

148. MAR01743, EC 1.1.1.50
   5beta-cholestan-7alpha,24(S)-diol-3-one + H+ + NADPH -> 5beta-cholestan-3alpha,7alpha,24(S)-triol + NADP+  (cytosol)
   Genes: AKR1C4
   Evidence: PMID 11158055 Closed in the default model.

149. MAR01746, EC 1.14.13.15
   5beta-cholestan-3alpha,7alpha,12alpha,24(S)-tetrol + H+ + NADPH + O2 -> 5beta-cholestan-3alpha,7alpha,12alpha,24(S),27-pentol + H2O + NADP+  (mitochondria)
   Genes: CYP27A1
   Evidence: PMID 1708392, 2019602, 9660774 Closed in the default model.

150. MAR01748, EC 1.14.13.15
   5beta-cholestan-3alpha,7alpha,12alpha,24(S),27-pentol + H+ + NADPH + O2 -> 3alpha,7alpha,12alpha,24(S)-tetrahydroxy-5beta-cholestan-27-al + 2 H2O + NADP+  (mitochondria)
   Genes: CYP27A1
   Evidence: PMID 1708392, 9660774 Closed in the default model.

151. MAR01750, EC 1.14.13.15
   3alpha,7alpha,12alpha,24(S)-tetrahydroxy-5beta-cholestan-27-al + NADPH + O2 -> H2O + NADP+ + tetraHCA  (mitochondria)
   Genes: CYP27A1
   Evidence: PMID 1708392, 9660774 Closed in the default model.

152. MAR01747, EC 1.14.13.15
   5beta-cholestan-3alpha,7alpha,24(S)-triol + H+ + NADPH + O2 -> 5beta-cholestan-3alpha,7alpha,24(S),27-tetrol + H2O + NADP+  (mitochondria)
   Genes: CYP27A1
   Evidence: PMID 1708392, 2019602, 9660774 Closed in the default model.

153. MAR01749, EC 1.14.13.15
   5beta-cholestan-3alpha,7alpha,24(S),27-tetrol + H+ + NADPH + O2 -> 3alpha,7alpha,24(S)-trihydroxy-5beta-cholestan-27-al + 2 H2O + NADP+  (mitochondria)
   Genes: CYP27A1
   Evidence: PMID 1708392, 9660774 Closed in the default model.

154. MAR01751, EC 1.14.13.15
   3alpha,7alpha,24(S)-trihydroxy-5beta-cholestan-27-al + NADPH + O2 -> 3,7,24THCA + H2O + NADP+  (mitochondria)
   Genes: CYP27A1
   Evidence: PMID 1708392, 9660774 Closed in the default model.

155. MAR01754, EC 6.2.1.7
   ATP + CoA + tetraHCA -> 25(R)TetraHCA-CoA + AMP + PPi  (cytosol)
   Genes: SLC27A5 or SLC27A2
   Evidence: PMID 10479480, 10749848, 11980911 Closed in the default model.

156. MAR01756, EC 6.2.1.7
   3,7,24THCA + ATP + CoA -> 3,7,24THCA-CoA + AMP + PPi  (cytosol)
   Genes: SLC27A5 or SLC27A2
   Evidence: PMID 10479480, 10749848, 11980911 Closed in the default model.

157. MAR01760, EC 5.1.99.4
   25(R)TetraHCA-CoA -> (24R,25R)3alpha,7alpha,12alpha,24-tetrahydroxy-5beta-cholestanoyl-CoA  (peroxisome)
   Genes: AMACR
   Evidence: PMID 7649182, 11060344, 10655068 Closed in the default model.

158. MAR01761, EC 5.1.99.4
   3,7,24THCA-CoA -> (24R,25R)3alpha,7alpha,24-trihydroxy-5beta-cholestanoyl-CoA  (peroxisome)
   Genes: AMACR
   Evidence: PMID 7649182, 11060344, 10655068 Closed in the default model.

159. MAR01762, EC 1.14.13.15
   cholesterol + H+ + NADPH + O2 -> 27-hydroxycholesterol + H2O + NADP+  (mitochondria)
   Genes: CYP27A1
   Evidence: PMID 1708392

160. MAR01765, EC 1.14.13.100
   27-hydroxycholesterol + H+ + NADPH + O2 -> cholest-5-ene-3beta,7alpha,27-triol + H2O + NADP+  (cytosol)
   Genes: CYP7B1
   Evidence: PMID 10588945

161. MAR01766, EC 1.1.1.181
   cholest-5-ene-3beta,7alpha,27-triol + NAD+ -> 4-cholesten-7alpha,27-diol-3-one + H+ + NADH  (cytosol)
   Genes: HSD3B7
   Evidence: PMID 12679481, 11067870 Closed in the default model.

162. MAR01767, EC 1.14.13.95
   4-cholesten-7alpha,27-diol-3-one + H+ + NADPH + O2 -> 4-cholesten-7alpha,12alpha,27-triol-3-one + H2O + NADP+  (cytosol)
   Genes: CYP8B1
   Evidence: PMID 10051404 Closed in the default model.

163. MAR01768, EC 1.3.1.3
   4-cholesten-7alpha,12alpha,27-triol-3-one + H+ + NADPH -> 5beta-cholestan-7alpha,12alpha,27-triol-3-one + NADP+  (cytosol)
   Genes: AKR1D1
   Evidence: PMID 7508385 Closed in the default model.

164. MAR01770, EC 1.1.1.50
   5beta-cholestan-7alpha,12alpha,27-triol-3-one + H+ + NADPH -> 5beta-cholestane-3alpha,7alpha,12alpha,26-tetrol + NADP+  (cytosol)
   Genes: AKR1C4
   Evidence: PMID 11158055 Closed in the default model.

165. MAR01769, EC 1.3.1.3
   4-cholesten-7alpha,27-diol-3-one + H+ + NADPH -> 5beta-cholestan-7alpha,27-diol-3-one + NADP+  (cytosol)
   Genes: AKR1D1
   Evidence: PMID 7508385 Closed in the default model.

166. MAR01771, EC 1.1.1.50
   5beta-cholestan-7alpha,27-diol-3-one + H+ + NADPH -> 5beta-cholestane-3alpha,7alpha,26-triol + NADP+  (cytosol)
   Genes: AKR1C4
   Evidence: PMID 11158055 Closed in the default model.

167. MAR01776, EC 1.14.99.38
   cholesterol + H+ + NADPH + O2 -> 25-hydroxycholesterol + H2O + NADP+  (endoplasmic reticulum)
   Genes: CH25H
   Evidence: PMID 9852097

168. MAR01777, EC 1.14.13.100
   25-hydroxycholesterol + H+ + NADPH + O2 -> cholest-5-ene-3beta,7alpha,25-triol + H2O + NADP+  (endoplasmic reticulum)
   Genes: CYP7B1
   Evidence: PMID 10588945

169. Cholest-5-Ene-3Beta, 7Alpha-Diol:NAD+ 3-Oxidoreductase Bile Acid Biosynthesis, EC 1.1.1.181
   25-hydroxycholesterol + NADP+ -> 7alpha-hydroxycholest-4-en-3-one + H+ + NADPH  (endoplasmic reticulum)
   Genes: HSD3B7
   Evidence: PMID 12679481 Closed in the default model.

170. MAR01781, EC 1.14.99.38
   cholesterol + H+ + NADPH + O2 -> 20-hydroxycholesterol + H2O + NADP+  (endoplasmic reticulum)
   Genes: CH25H
   Evidence: PMID 9852097 Closed in the default model.

171. MAR01783, EC 1.1.1.145, 5.3.3.1
   20-hydroxycholesterol + NAD+ -> 7alpha-hydroxycholest-4-en-3-one + H+ + NADH  (endoplasmic reticulum)
   Genes: HSD3B1 or HSD3B2
   Evidence: PMID 11067870, 11454857, 10599696, 1401999 Closed in the default model.

172. MAR01784, EC 1.14.99.38
   cholesterol + H+ + NADPH + O2 -> 26-hydroxycholesterol + H2O + NADP+  (mitochondria)
   Genes: CH25H
   Evidence: PMID 9852097

173. RE2814M, EC 3.5.1.14
   26-hydroxycholesterol + NAD+ -> H+ + NADH + 7alpha-hydroxycholest-4-en-3-one  (mitochondria) Closed in the default model.

174. MAR01785, EC 1.14.99.38
   cholesterol + H+ + NADPH + O2 -> 26-hydroxycholesterol + H2O + NADP+  (endoplasmic reticulum)
   Genes: CH25H
   Evidence: PMID 9852097 Closed in the default model.

175. MAR01787
   26-hydroxycholesterol + NAD+ -> 7alpha-hydroxycholest-4-en-3-one + H+ + NADH  (endoplasmic reticulum) Closed in the default model.

176. Oxysterol 7Alpha-Hydroxylase
   26-hydroxycholesterol + H+ + NADPH + O2 -> H2O + NADP+ + cholest-5-ene-3beta,7alpha,27-triol  (endoplasmic reticulum)
   Genes: CYP7B1

177. MAR01786, EC 1.14.99.38
   cholesterol + H+ + NADPH + O2 -> 26-hydroxycholesterol + H2O + NADP+  (cytosol)
   Genes: CH25H
   Evidence: PMID 9852097 Closed in the default model.

178. MAR01797, EC 1.14.13.-
   26-hydroxycholesterol + H+ + NADPH + O2 -> cholest-5-ene-3beta,7alpha,27-triol + H2O + NADP+  (cytosol)
   Genes: CYP2E1 or CYP27A1
   Evidence: PMID 11181760, 11067870, 11454857 Closed in the default model.

179. MAR01810, EC 1.14.13.67
   5beta-cholestan-3alpha,7alpha,12alpha-triol + H+ + NADPH + O2 -> 5beta-cholestane-3alpha,7alpha,12alpha,25-tetrol + H2O + NADP+  (endoplasmic reticulum)
   Genes: CYP3A4
   Evidence: PMID 11454857, 9931427, 10706592

180. MAR01811, EC 1.14.13.15
   5beta-cholestane-3alpha,7alpha,12alpha,25-tetrol + H+ + NADPH + O2 -> 5beta-cholestane-3alpha,7alpha,12alpha,24s,25-pentol + H2O + NADP+  (endoplasmic reticulum)
   Genes: CYP27A1
   Evidence: PMID 11454857

181. MAR01813, EC 1.1.1.-
   3alpha,7alpha,12alpha,25-tetrahydroxy-5beta-cholestane-24-one + H+ + NADPH <-> 5beta-cholestane-3alpha,7alpha,12alpha,24s,25-pentol + NADP+  (endoplasmic reticulum)
   Genes: HSD17B14 or HSD3B7 or DHRS2 or HTATIP2 or RDH10 or MDH1B or RDH12 or CBR4 or CTBP1 or RDH13 or BDH2 or HSD11B1L or SDR9C7 or SDR16C5 or HSD11B2 or SDR42E2 or SDR42E1 or WWOX or AKR1C1 or ADH5 or AKR1B10 or HSD17B11 or AKR1C4 or HSD17B8 or AKR1B15 or RDH14
   Evidence: PMID 9931427, 10706592

182. MAR01831, EC 1.14.13.17
   cholate + H2O + NADP+ -> 3alpha,12alpha-dihydroxy-5beta-cholanate + H+ + NADPH + O2  (endoplasmic reticulum)
   Genes: CYP7A1
   Evidence: PMID 12393855, 11344576 Closed in the default model.

183. MAR01833, EC 6.2.1.7
   3alpha,12alpha-dihydroxy-5beta-cholanate + ATP + CoA -> AMP + deoxycholoyl-CoA + PPi  (endoplasmic reticulum)
   Genes: SLC27A5 or SLC27A2
   Evidence: PMID 6639941 Closed in the default model.

184. UDP-Glucuronosyltransferase (UGT) ER (deoxycholic acid), EC 2.4.1.17
   3alpha,12alpha-dihydroxy-5beta-cholanate + UDP-glucuronate -> UDP + Deoxycholic acid-24glucuronide, CDA-24G  (endoplasmic reticulum)
   Genes: UGT2B7 or UGT2A1
   Evidence: PMID 23756265, 21995321 Closed in the default model.

185. UDP-Glucuronosyltransferase (UGT) ER (deoxycholic acid), EC 2.4.1.17
   3alpha,12alpha-dihydroxy-5beta-cholanate + UDP-glucuronate -> UDP + Deoxycholic acid-3glucuronide, CDA-3G  (endoplasmic reticulum)
   Genes: UGT2B7 or UGT2A1
   Evidence: PMID 23756265, 21995321 Closed in the default model.

186. MAR01840, EC 1.14.13.95
   H+ + lithocholate + NADPH + O2 -> 3alpha,12alpha-dihydroxy-5beta-cholanate + H2O + NADP+  (endoplasmic reticulum)
   Genes: CYP8B1
   Evidence: PMID 11980911 Closed in the default model.

187. MAR01842, EC 6.2.1.-, 2.3.1.65
   AMP + H+ + PPi + taurolithocholate -> ATP + lithocholate + taurine  (peroxisome)
   Genes: BAAT
   Evidence: PMID 11980911, 11980911 Closed in the default model.

188. MAR01846, EC 2.8.2.14
   glycolithocholate + PAPS -> H+ + PAP + sulfoglycolithocholate  (cytosol)
   Genes: SULT2A1

189. MAR03908, EC 1.13.11.20
   cysteine + O2 -> 3-sulfinoalanine + 2 H+  (cytosol)
   Genes: CDO1
   Evidence: PMID 7524679

190. MAR03910, EC 4.1.1.15, 4.1.1.29
   3-sulfinoalanine + 2 H+ -> CO2 + hypotaurine  (cytosol)
   Genes: GAD1 or GAD2 or CSAD
   Evidence: PMID 1516767, 6128735, 6956856

191. MAR08063
   2 3-sulfinoalanine + 2 H+ + O2 -> 2 L-cysteate  (cytosol) Closed in the default model.

192. MAR08065, EC 4.1.1.15, 4.1.1.29
   H+ + L-cysteate -> CO2 + taurine  (cytosol)
   Genes: GAD1 or GAD2 or CSAD

193. MAR04679, EC 1.13.11.19
   cysteamine + O2 -> H+ + hypotaurine  (cytosol)
   Genes: ADO
   Evidence: PMID 17153586, 17581819, 3657558

194. MAR08064
   2 3-sulfinoalanine + 2 H+ + O2 -> 2 L-cysteate  (mitochondria)

195. Cytochrome P450, Family 46, Subfamily A, Polypeptide 1
   cholesterol + H+ + NADPH + O2 -> H2O + NADP+ + 24-hydroxycholesterol  (endoplasmic reticulum)
   Genes: CYP46A1 Closed in the default model.

196. Oxysterol 7-Alpha-Hydroxylase, EC 1.14.13.15
   H+ + NADPH + O2 + 24-hydroxycholesterol -> H2O + NADP+ + cholest-5-ene-3beta,7alpha,24(S)-triol  (endoplasmic reticulum)
   Genes: CYP39A1 Closed in the default model.

197. Steroid Delta-Isomerase, EC 5.3.3.1
   NAD+ + 20-hydroxycholesterol -> H+ + NADH + 7alpha-hydroxycholest-4-en-3-one  (mitochondria)
   Genes: HSD3B1 or HSD3B2
   Evidence: PMID 10599696, 11067870, 11454857, 1401999 Closed in the default model.

198. 3Alpha-Hydroxysteroid 3-Dehydrogenase (Si-Specific), EC 1.1.1.50
   5beta-cholestane-3alpha,7alpha-diol + 2 NADP+ -> 2 H+ + 2 NADPH + 7alpha-hydroxycholest-4-en-3-one  (mitochondria)
   Evidence: PMID 11454857 Closed in the default model.

199. Formation of 7-Ketolithocholate
   H+ + NADPH + O2 + Chenodeoxycholate -> 2 H2O + NADP+ + 7-Ketolithocholate  (cytosol)
   Evidence: PMID 11344576, 6631218

200. Formation of Ursodeoxycholate
   H+ + NADPH + 7-Ketolithocholate -> NADP+ + ursodeoxycholate  (cytosol)
   Evidence: PMID 11344576, 6631218

201. Formation of Ursodeoxycholyl Coa
   ATP + CoA + ursodeoxycholate -> AMP + PPi + Ursodeoxycholyl Coenzyme A  (cytosol)
   Evidence: PMID 11344576, 6631218

202. Ursodeoxycholic acid sulfotransferase, EC 2.8.2.14
   PAPS + ursodeoxycholate -> H+ + PAP + Ursodeoxycholic acid 3-sulfate  (cytosol)
   Genes: SULT2A1
   Evidence: PMID 16949895, 19131563, 25210150

203. MAR10128
   ATP + CoA + ursodeoxycholate -> AMP + PPi + ursodeoxycholoyl-CoA  (cytosol) Closed in the default model.

204. MAR10129
   H2O + ursodeoxycholoyl-CoA -> CoA + H+ + ursodeoxycholate  (cytosol) Closed in the default model.

205. 3-dehydro-chenodehydroxycholic acid formation, EC 1.14.13.97
   H+ + NADPH + O2 + Chenodeoxycholate -> 2 H2O + NADP+ + 3-Dehydrochenodeoxychollyc acid; 7oxo-3alpha-hydroxy-5beta-cholan-24-oic acid  (cytosol)
   Genes: CYP3A4
   Evidence: PMID 15708356, 17263554 Closed in the default model.

206. UDP-Glucuronosyltransferase (UGT) (cholic acid), EC 2.4.1.17
   cholate + UDP-glucuronate -> UDP + Cholic acid-24glucuronide, CA-24G  (endoplasmic reticulum)
   Genes: UGT2A1
   Evidence: PMID 10529008, 8244999, 21995321, 23756265 Closed in the default model.

207. UDP-Glucuronosyltransferase (UGT) cytosolic (chenodeoxycholic acid), EC 2.4.1.17
   UDP-glucuronate + Chenodeoxycholate -> UDP + Chenodeoxycholic acid-24glucuronide, CDCA-24G  (cytosol)
   Genes: UGT2A3 or UGT2A1 or UGT1A3
   Evidence: PMID 17058234, 23756265, 25210150 Closed in the default model.

208. UDP-Glucuronosyltransferase (UGT) (chenodeoxycholic acid), EC 2.4.1.17
   UDP-glucuronate + Chenodeoxycholate -> UDP + Chenodeoxycholic acid-24glucuronide, CDCA-24G  (endoplasmic reticulum)
   Genes: UGT2A3 or UGT2A1 or UGT1A3
   Evidence: PMID 17058234, 23756265, 25210150 Closed in the default model.

209. UDP-Glucuronosyltransferase (UGT) cytosolic (chenodeoxycholic acid), EC 2.4.1.17
   UDP-glucuronate + Chenodeoxycholate -> UDP + Chenodeoxycholic acid-3glucuronide, CDCA-3G  (cytosol)
   Genes: UGT2A3 or UGT2B7 or UGT2A1
   Evidence: PMID 17058234, 23756265, 25210150, 16749861, 10529008 Closed in the default model.

210. UDP-Glucuronosyltransferase (UGT) ER (chenodeoxycholic acid), EC 2.4.1.17
   UDP-glucuronate + Chenodeoxycholate -> UDP + Chenodeoxycholic acid-3glucuronide, CDCA-3G  (endoplasmic reticulum)
   Genes: UGT2A3 or UGT2B7 or UGT2A1
   Evidence: PMID 17058234, 23756265, 25210150, 16749861, 10529008 Closed in the default model.

211. Chenodeoxycholic acid 6alpha-hydroxylase, EC 1.14.13.97
   H+ + NADPH + O2 + Chenodeoxycholate -> H2O + NADP+ + Hyocholic acid; gamma-Muricholate  (cytosol)
   Genes: CYP3A4
   Evidence: PMID 10216279, 17263554 Closed in the default model.

212. UDP-Glucuronosyltransferase (UGT) cytosolic (hyocholic acid), EC 2.4.1.17
   UDP-glucuronate + Hyocholic acid; gamma-Muricholate -> UDP + Hyocholic acid-24glucuronide, HCA-24G  (cytosol)
   Genes: UGT2A3 or UGT2B7 or UGT2A1
   Evidence: PMID 10529008, 8244999, 21995321, 23756265 Closed in the default model.

213. UDP-Glucuronosyltransferase (UGT) cytosolic (hyocholic acid), EC 2.4.1.17
   UDP-glucuronate + Hyocholic acid; gamma-Muricholate -> UDP + Hyocholic acid-6glucuronide, HCA-6G  (cytosol)
   Genes: UGT2B4 or UGT2B7
   Evidence: PMID 10529008, 8244999, 23756265 Closed in the default model.

214. UDP-Glucuronosyltransferase (UGT) (hyocholic acid), EC 2.4.1.17
   UDP-glucuronate + Hyocholic acid; gamma-Muricholate -> UDP + Hyocholic acid-24glucuronide, HCA-24G  (endoplasmic reticulum)
   Genes: UGT2A3 or UGT2B7 or UGT2A1
   Evidence: PMID 10529008, 8244999, 21995321, 23756265 Closed in the default model.

215. UDP-Glucuronosyltransferase (UGT) ER (hyocholic acid), EC 2.4.1.17
   UDP-glucuronate + Hyocholic acid; gamma-Muricholate -> UDP + Hyocholic acid-6glucuronide, HCA-6G  (endoplasmic reticulum)
   Genes: UGT2B4 or UGT2B7
   Evidence: PMID 10529008, 8244999, 23756265 Closed in the default model.

216. UDP-Glucuronosyltransferase (UGT) (hyodeoxycholic acid), EC 2.4.1.17
   UDP-glucuronate + hyodeoxycholate -> H+ + UDP + Hyodeoxycholic acid-24glucuronide, HDCA-24G  (endoplasmic reticulum)
   Genes: UGT2A3 or UGT2A1 or UGT1A3
   Evidence: PMID 10529008, 8244999, 21995321, 23756265 Closed in the default model.

217. UDP-Glucuronosyltransferase (UGT) ER (hyodeoxycholic acid), EC 2.4.1.17
   UDP-glucuronate + hyodeoxycholate -> H+ + UDP + Hyodeoxycholic acid-6glucuronide, HDCA-6G  (endoplasmic reticulum)
   Genes: UGT2A3 or UGT2B4 or UGT2B7 or UGT2A1
   Evidence: PMID 10529008, 8244999, 23756265 Closed in the default model.

218. UDP-Glucuronosyltransferase (UGT) ER (lithocholic acid), EC 2.4.1.17
   lithocholate + UDP-glucuronate -> UDP + Lithocholic acid-24glucuronide, CDCA-24G  (endoplasmic reticulum)
   Genes: UGT2A3 or UGT2B7 or UGT2A1 or UGT1A3
   Evidence: PMID 17058234, 23756265, 25210150 Closed in the default model.

219. UDP-Glucuronosyltransferase (UGT) ER (lithocholic acid), EC 2.4.1.17
   lithocholate + UDP-glucuronate -> UDP + Lithocholic acid-3glucuronide, CDCA-3G  (endoplasmic reticulum)
   Genes: UGT2A3 or UGT2B7 or UGT2A1
   Evidence: PMID 17058234, 23756265, 25210150, 16749861, 10529008, 21995321 Closed in the default model.

220. Taurodeoxycholic acid sulfotransferase, EC 2.8.2.14
   PAPS + taurodeoxycholate -> H+ + PAP + Taurodeoxycholic acid 3-sulfate  (cytosol)
   Genes: SULT2A1
   Evidence: PMID 16949895, 19131563, 25210150 Closed in the default model.

221. MAR10080
   ATP + CoA + alpha-muricholic acid -> AMP + PPi + alpha-muricholoyl-CoA  (cytosol)
   Evidence: PMID 17404808, 19498215 Closed in the default model.

222. MAR10092
   H2O + alpha-muricholoyl-CoA -> CoA + H+ + alpha-muricholic acid  (cytosol)
   Evidence: PMID 12810727, 6884990 Closed in the default model.

223. MAR10094, EC 6.2.1.7
   ATP + CoA + beta-muricholic acid -> AMP + PPi + beta-muricholoyl-CoA  (cytosol)
   Evidence: PMID 12810727, 6884990 Closed in the default model.

224. MAR10095
   H2O + beta-muricholoyl-CoA -> CoA + H+ + beta-muricholic acid  (cytosol)
   Evidence: PMID 12810727, 6884990 Closed in the default model.

225. MAR10097, EC 6.2.1.7
   ATP + CoA + omega-muricholic acid -> AMP + PPi + omega-muricholoyl-CoA  (cytosol)
   Evidence: PMID 12810727, 6884990 Closed in the default model.

226. MAR10098
   H2O + omega-muricholoyl-CoA -> CoA + H+ + omega-muricholic acid  (cytosol)
   Evidence: PMID 12810727, 6884990 Closed in the default model.

227. MAR10105, EC 6.2.1.7
   ATP + CoA + hyocholic acid -> AMP + PPi + hyocholoyl-CoA  (cytosol)
   Evidence: PMID 12810727, 6884990 Closed in the default model.

228. MAR10106
   H2O + hyocholoyl-CoA -> CoA + H+ + hyocholic acid  (cytosol)
   Evidence: PMID 12810727, 6884990 Closed in the default model.

229. MAR10111, EC 6.2.1.7
   ATP + CoA + dehydrocholic acid -> AMP + PPi + dehydrocholoyl-CoA  (cytosol)
   Evidence: PMID 12810727, 6884990 Closed in the default model.

230. MAR10112
   H2O + dehydrocholoyl-CoA -> CoA + H+ + dehydrocholic acid  (cytosol)
   Evidence: PMID 12810727, 6884990 Closed in the default model.